Membrane Lipid Metabolism in Pseudomonas aeruginosa PAO1
Subsystem of pair6_20-280GAP (csiro/PLUM), a genome-scale metabolic model of Pseudomonas aeruginosa PAO1. It holds 4 reactions and 5 genes.
The model file names no subsystems; reactions are grouped by the subsystem or pathway that their identifiers have in BiGG, VMH, KEGG or MetaCyc, so a group may be only a fragment of its pathway.

- 2 Acetyl-CoA ⇌ Acetoacetyl-CoA + CoA in the cytosol. acetyl-CoA C-acetyltransferase (EC 2.3.1.9), encoded by atoB [PA2001].
- (S)-3-Hydroxy-2-methylbutyryl-CoA + NAD+ ⇌ 2-Methyl-3-acetoacetyl-CoA + H+ + NADH in the cytosol. 3-hydroxyacyl-CoA dehydrogenase (2-Methylacetoacetyl-CoA) (EC 1.1.1.35), encoded by fabB [PA1609].
- Acetyl-CoA + H+ + Malonyl-[acyl-carrier protein] → Acetoacetyl-ACP + CO2 + CoA in the cytosol. b-ketoacyl synthase (EC 2.3.1.180), encoded by fabH2 [PA3333].
- H+ + Malonyl-[acyl-carrier protein] → Acetyl-ACP + CO2 in the cytosol. Malonyl-ACP decarboxylase (EC 2.3.1, 4.1.1.87), encoded by fabF2 [PA1373] or fabF1 [PA2965].